One subsystem of universal_model_io (krotlkpt/D_glgC_FBA), a genome-scale metabolic model of an organism or community that the file does not name: 11 reactions.
The model file names no subsystems; reactions are grouped by the subsystem or pathway that their identifiers have in BiGG, VMH, KEGG or MetaCyc, so a group may be only a fragment of its pathway.

1. Glycerol-3-phosphate cytidylyltransferase, EC 2.7.7.39
   CTP C9H12N3O14P3 + Glycerol 3-phosphate + H+ → CDPglycerol C12H19N3O13P2 + Diphosphate  (cytosol)
   Rhea http://identifiers.org/rhea/13364

2. Glycerol techoic acid synthesis (D-ala, n=25)
   25 D-Alanine + 25 ATP C10H12N5O13P3 + 25 CDPglycerol C12H19N3O13P2 + UDP-N-acetyl-D-mannosamine → 25 AMP C10H12N5O7P + 25 CMP C9H12N3O8P + 26 H+ + 25 Diphosphate + Glycerol teichoic acid (n=25), unlinked, D-ala (specific CL) + UDP C9H11N2O12P2  (cytosol)

3. Trans-hexaprenyltranstransferase, EC 2.5.1.-
   All trans Hexaprenyl diphosphate C30H49O7P2 + Isopentenyl diphosphate → All-trans-Heptaprenyl diphosphate + Diphosphate  (cytosol)
   Rhea http://identifiers.org/rhea/20839

4. LPTAB1
   D-Alanine + Glycerophosphoglycoglycerolipid + Phosphatidylglycerol dihexadecanoyl → Lipoteichoic acid  (cytosol)

5. UAGPT3_2
   H+ + UDP-N-acetyl-D-mannosamine + Undecaprenyl diphospho N-acetyl-glucosamine → N-acetyl-beta-D-mannosaminyl-1,4-N-acetyl-D-glucosaminyldiphosphoundecaprenol + UDP C9H11N2O12P2  (cytosol)

6. CDPGH_2
   N-acetyl-beta-D-mannosaminyl-1,4-N-acetyl-D-glucosaminyldiphosphoundecaprenol + Cyclic 2,3-bisphospho-D-glycerate → CMP C9H12N3O8P + Teichoic acid  (cytosol)

7. LYST2
   L-Lysine + Phosphatidylglycerol ditetradecanoyl → H2O + Myristoyllysylphophatidylglycerol  (cytosol)

8. LPTAB2
   D-Alanine + Glycerophosphoglycoglycerolipid + Phosphatidylglycerol ditetradecanoyl → Lipoteichoic acid  (cytosol)

9. LPTAB3
   D-Alanine + Glycerophosphoglycoglycerolipid + Phosphatidylglycerol dioctadecanoyl → Lipoteichoic acid  (cytosol)

10. LYST1
   L-Lysine + Phosphatidylglycerol dihexadecanoyl → H2O + Palmitoyllysylphophatidylglycerol  (cytosol)

11. LYST3
   L-Lysine + Phosphatidylglycerol dioctadecanoyl → H2O + Stearoyllysylphophatidylglycerol  (cytosol)

Subsystem: Teichoic acid biosynthesis